Pathway: Phenylalanine metabolism - Salmonella enterica subsp. enterica serovar Typhi Ty21a
KEGG pathway sent00360
Organism: Salmonella enterica subsp. enterica serovar Typhi Ty21a (Prokaryotes > Bacteria > Enterobacteria > Salmonella)
Genes are placed on KEGG's reference pathway by orthology. The organism may not use every step.
Class: Metabolism > Amino acid metabolism

Reactions:
* Phenylpyruvate <=> L-Phenylalanine. L-Phenylalanine + 2-Oxoglutarate <=> Phenylpyruvate + L-Glutamate (R00694, EC 2.6.1.1, 2.6.1.57, 2.6.1.9). Catalysed by aspartate aminotransferase: TY21A_09855; histidinol-phosphate aminotransferase: TY21A_04055; aromatic-amino-acid transaminase: TY21A_21115.
* D-Phenylalanine => Phenylpyruvate. D-Phenylalanine + H2O + Quinone <=> Phenylpyruvate + Ammonia + Hydroquinone (R01374, EC 1.4.5.1). Catalysed by D-amino-acid dehydrogenase: TY21A_05480.
* Phenylacetaldehyde <=> Phenylacetic acid. Phenylacetaldehyde + NAD+ + H2O <=> Phenylacetic acid + NADH + H+ (R02536, EC 1.2.1.39). Catalysed by phenylacetaldehyde dehydrogenase: TY21A_15405.
* L-Phenylalanine => N-Acetyl-L-phenylalanine. Acetyl-CoA + L-Phenylalanine <=> CoA + N-Acetyl-L-phenylalanine (R00693, EC 2.3.1.53). Catalysed by L-phenylalanine/L-methionine N-acetyltransferase: TY21A_20220.
* L-Phenylalanine => 2-Phenylacetamide. L-Phenylalanine + Oxygen <=> 2-Phenylacetamide + CO2 (R00698, EC 1.11.1.21). Catalysed by catalase-peroxidase: TY21A_17715.

Compounds on the reference map, across all species:
Pyruvate; Acetyl-CoA; Succinate; L-Phenylalanine; L-Tyrosine; Acetaldehyde; Succinyl-CoA; Fumarate; Phenylpyruvate; trans-Cinnamate; Benzoyl-CoA; Phenylacetyl-CoA; 2-Hydroxy-2,4-pentadienoate; Phenylacetaldehyde; 4-Hydroxyphenylacetate; 3-(2-Hydroxyphenyl)propanoate; trans-2-Hydroxycinnamate; alpha-Oxo-benzeneacetic acid; 3-Oxoadipyl-CoA; D-Phenylalanine; 2-Phenylacetamide; 2-Hydroxy-3-phenylpropenoate; N-Acetyl-L-phenylalanine; 4-Hydroxy-2-oxopentanoate; 3-(2,3-Dihydroxyphenyl)propanoate; Phenylacetylglutamine; 2-Hydroxy-6-oxonona-2,4-diene-1,9-dioate; Phenethylamine; 3-Hydroxyphenylacetate; Phenylacetylglycine; Phenyllactate; Phenylpropanoate; 2-Hydroxyphenylacetate; Phenylethyl alcohol; 2,6-Dihydroxyphenylacetate; Phenylacetic acid; 3-(3-Hydroxyphenyl)propanoic acid; cis-3-(Carboxy-ethyl)-3,5-cyclo-hexadiene-1,2-diol; trans-3-Hydroxycinnamate; cis-3-(3-Carboxyethenyl)-3,5-cyclohexadiene-1,2-diol; trans-2,3-Dihydroxycinnamate; 2-Hydroxy-6-ketononatrienedioate; 5-Carboxy-2-pentenoyl-CoA; (3S)-3-Hydroxyadipyl-CoA; Phenylglyoxylyl-CoA; 3-Oxo-5,6-dehydrosuberyl-CoA; 3-Oxo-5,6-dehydrosuberyl-CoA semialdehyde; 2-Oxepin-2(3H)-ylideneacetyl-CoA; 2-(1,2-Epoxy-1,2-dihydrophenyl)acetyl-CoA; Polyporic acid; Ascocorynin

Related pathways:
* Glycolysis / Gluconeogenesis; Citrate cycle (TCA cycle); Tyrosine metabolism; Benzoate degradation; Phenylalanine, tyrosine and tryptophan biosynthesis; Styrene degradation
